Results_151006_Aerobic_0.25_iMM904_NADcorrected_1127_FTHFLm_g_m_n_c (tlawrence3/Tasmanian-Devil): Methylglyoxal Metabolism
Organism: Saccharomyces cerevisiae S288C
4 reactions and 4 genes.
The model file names no subsystems; reactions are grouped by the subsystem or pathway that their identifiers have in BiGG, VMH, KEGG or MetaCyc, so a group may be only a fragment of its pathway.

1. Methylglyoxal synthase (R_MGSA), EC 4.2.3.3
   Dihydroxyacetone_phosphate => Methylglyoxal  (cytosol)

2. L-Lactaldehyde:NADP+ 1-oxidoreductase (R_LALDO3), EC 1.1.1.283, 1.2.1.49
   Methylglyoxal => L_Lactaldehyde  (cytosol)
   Genes: GRE2 or GRE3

3. Lactoylglutathione lyase (R_LGTHL), EC 4.4.1.5
   Reduced_glutathione + Methylglyoxal => R S Lactoylglutathione  (cytosol)
   Genes: GLO1

4. Hydroxyacylglutathione hydrolase (R_GLYOX), EC 3.1.2.6
   R S Lactoylglutathione => Reduced_glutathione + D_Lactate  (cytosol)
   Genes: GLO2